Metabolic pathways - Eutrema salsugineum (saltwater cress) (part 7 of 15)
KEGG pathway eus01100
Organism: Eutrema salsugineum (saltwater cress) (Eukaryotes > Plants > Eudicots > Mustard family)
Derived from the reference map by orthology, which does not show that the pathway is active here.

## Leucine degradation, leucine => acetoacetate + acetyl-CoA (module M00036, partly present)
Step 2: 4-Methyl-2-oxopentanoate + Enzyme N6-(lipoyl)lysine => [Dihydrolipoyllysine-residue (2-methylpropanoyl)transferase] S-(3-methylbutanoyl)dihydrolipoyllysine. 4-Methyl-2-oxopentanoate + Thiamin diphosphate <=> 3-Methyl-1-hydroxybutyl-ThPP + CO2 (R07601, EC 1.2.4.4). Catalysed by 2-oxoisovalerate dehydrogenase E1 component subunit alpha: EUTSA_v10007543mg, EUTSA_v10013452mg; 2-oxoisovalerate dehydrogenase E1 component subunit beta: EUTSA_v10011610mg, EUTSA_v10021009mg. Then: 3-Methyl-1-hydroxybutyl-ThPP + Enzyme N6-(lipoyl)lysine <=> [Dihydrolipoyllysine-residue (2-methylpropanoyl)transferase] S-(3-methylbutanoyl)dihydrolipoyllysine + Thiamin diphosphate (R07602, EC 1.2.4.4). Catalysed by 2-oxoisovalerate dehydrogenase E1 component subunit alpha: EUTSA_v10007543mg, EUTSA_v10013452mg; 2-oxoisovalerate dehydrogenase E1 component subunit beta: EUTSA_v10011610mg, EUTSA_v10021009mg.
Step 3: [Dihydrolipoyllysine-residue (2-methylpropanoyl)transferase] S-(3-methylbutanoyl)dihydrolipoyllysine <=> 3-Methylbutanoyl-CoA + Enzyme N6-(dihydrolipoyl)lysine. 3-Methylbutanoyl-CoA + Enzyme N6-(dihydrolipoyl)lysine <=> CoA + [Dihydrolipoyllysine-residue (2-methylpropanoyl)transferase] S-(3-methylbutanoyl)dihydrolipoyllysine (R04097, EC 2.3.1.168). Catalysed by 2-oxoisovalerate dehydrogenase E2 component (dihydrolipoyl transacylase): EUTSA_v10020615mg.
Step 4: Enzyme N6-(dihydrolipoyl)lysine <=> Enzyme N6-(lipoyl)lysine. Reaction R07618 (EUTSA_v10011408mg, EUTSA_v10020389mg, EUTSA_v10020551mg, EUTSA_v10024608mg), as in step 6 of module M00009.
Step 5: From the product of step 3: 3-Methylbutanoyl-CoA <=> 3-Methylcrotonyl-CoA. 3-Methylbutanoyl-CoA + FAD <=> 3-Methylcrotonyl-CoA + FADH2 (R04095, EC 1.3.8.4, 1.3.8.7). Catalysed by acyl-CoA dehydrogenase: EUTSA_v10020074mg; isovaleryl-CoA dehydrogenase: EUTSA_v10002530mg.
Step 6: 3-Methylcrotonyl-CoA <=> 3-Methylglutaconyl-CoA. ATP + 3-Methylcrotonyl-CoA + HCO3- <=> ADP + Orthophosphate + 3-Methylglutaconyl-CoA (R04138, EC 6.4.1.4). Catalysed by 3-methylcrotonyl-CoA carboxylase alpha subunit: EUTSA_v10006937mg; 3-methylcrotonyl-CoA carboxylase beta subunit: EUTSA_v10024753mg.
Step 7: 3-Methylglutaconyl-CoA <=> (S)-3-Hydroxy-3-methylglutaryl-CoA. Reaction R02085. No gene is listed for this step.
Step 8: (S)-3-Hydroxy-3-methylglutaryl-CoA <=> Acetoacetate. (S)-3-Hydroxy-3-methylglutaryl-CoA <=> Acetyl-CoA + Acetoacetate (R01360, EC 4.1.3.4). Catalysed by hydroxymethylglutaryl-CoA lyase: EUTSA_v10022501mg.

## C5 isoprenoid biosynthesis, non-mevalonate pathway (module M00096, partly present)
Step 1: D-Glyceraldehyde 3-phosphate + Pyruvate <=> 1-Deoxy-D-xylulose 5-phosphate. Pyruvate + D-Glyceraldehyde 3-phosphate <=> 1-Deoxy-D-xylulose 5-phosphate + CO2 (R05636, EC 2.2.1.7). Catalysed by 1-deoxy-D-xylulose-5-phosphate synthase: EUTSA_v10012843mg, EUTSA_v10020205mg, EUTSA_v10024542mg.
Step 2: 1-Deoxy-D-xylulose 5-phosphate <=> 2-C-Methyl-D-erythritol 4-phosphate. 2-C-Methyl-D-erythritol 4-phosphate + NADP+ <=> 1-Deoxy-D-xylulose 5-phosphate + NADPH + H+ (R05688, EC 1.1.1.267). Catalysed by 1-deoxy-D-xylulose-5-phosphate reductoisomerase: EUTSA_v10004122mg.
Step 3: 2-C-Methyl-D-erythritol 4-phosphate <=> 4-(Cytidine 5'-diphospho)-2-C-methyl-D-erythritol. 2-C-Methyl-D-erythritol 4-phosphate + CTP <=> 4-(Cytidine 5'-diphospho)-2-C-methyl-D-erythritol + Diphosphate (R05633, EC 2.7.7.60). Catalysed by 2-C-methyl-D-erythritol 4-phosphate cytidylyltransferase: EUTSA_v10004647mg.
Step 4: 4-(Cytidine 5'-diphospho)-2-C-methyl-D-erythritol <=> 2-Phospho-4-(cytidine 5'-diphospho)-2-C-methyl-D-erythritol. 4-(Cytidine 5'-diphospho)-2-C-methyl-D-erythritol + ATP <=> 2-Phospho-4-(cytidine 5'-diphospho)-2-C-methyl-D-erythritol + ADP (R05634, EC 2.7.1.148). Catalysed by 4-diphosphocytidyl-2-C-methyl-D-erythritol kinase: EUTSA_v10002004mg.
Step 5: 2-Phospho-4-(cytidine 5'-diphospho)-2-C-methyl-D-erythritol <=> 2-C-Methyl-D-erythritol 2,4-cyclodiphosphate. Reaction R05637. No gene is listed for this step.
Step 6: 2-C-Methyl-D-erythritol 2,4-cyclodiphosphate <=> 1-Hydroxy-2-methyl-2-butenyl 4-diphosphate. 2-C-Methyl-D-erythritol 2,4-cyclodiphosphate + 2 Reduced ferredoxin <=> 1-Hydroxy-2-methyl-2-butenyl 4-diphosphate + H2O + 2 Oxidized ferredoxin (R08689, EC 1.17.7.1). Catalysed by (E)-4-hydroxy-3-methylbut-2-enyl-diphosphate synthase: EUTSA_v10012774mg. Alternatively: 1-Hydroxy-2-methyl-2-butenyl 4-diphosphate + H2O + Oxidized flavodoxin <=> 2-C-Methyl-D-erythritol 2,4-cyclodiphosphate + Reduced flavodoxin (R10859, EC 1.17.7.3). Catalysed by (E)-4-hydroxy-3-methylbut-2-enyl-diphosphate synthase: EUTSA_v10012774mg.
Step 7: 1-Hydroxy-2-methyl-2-butenyl 4-diphosphate <=> Isopentenyl diphosphate. 1-Hydroxy-2-methyl-2-butenyl 4-diphosphate + 2 Reduced ferredoxin + 2 H+ <=> Isopentenyl diphosphate + 2 Oxidized ferredoxin + H2O (R05884, EC 1.17.7.4). Catalysed by 4-hydroxy-3-methylbut-2-en-1-yl diphosphate reductase: EUTSA_v10025124mg.
Step 8: Isopentenyl diphosphate <=> Dimethylallyl diphosphate. Reaction R01123 (EUTSA_v10014571mg, EUTSA_v10020933mg), as in step 7 of module M00095.

## Pimeloyl-ACP biosynthesis, BioC-BioH pathway, malonyl-ACP => pimeloyl-ACP (module M00572, partly present)
Step 1: Malonyl-[acyl-carrier protein] <=> Malonyl-[acp] methyl ester. Reaction R09543. No gene is listed for this step.
Step 2: Malonyl-[acp] methyl ester <=> 3-Ketoglutaryl-[acp] methyl ester. Malonyl-[acp] methyl ester + Malonyl-[acyl-carrier protein] <=> 3-Ketoglutaryl-[acp] methyl ester + CO2 + Acyl-carrier protein (R10115, EC 2.3.1.179). Catalysed by 3-oxoacyl-[acyl-carrier-protein] synthase II: EUTSA_v10000874mg, EUTSA_v10002523mg, EUTSA_v10007353mg, EUTSA_v10018368mg.
Step 3: 3-Ketoglutaryl-[acp] methyl ester <=> 3-Hydroxyglutaryl-[acp] methyl ester. 3-Ketoglutaryl-[acp] methyl ester + NADPH + H+ <=> 3-Hydroxyglutaryl-[acp] methyl ester + NADP+ (R10116, EC 1.1.1.100). Catalysed by 3-oxoacyl-[acyl-carrier protein] reductase: EUTSA_v10008222mg, EUTSA_v10014401mg, EUTSA_v10021320mg.
Step 4: 3-Hydroxyglutaryl-[acp] methyl ester <=> Enoylglutaryl-[acp] methyl ester. 3-Hydroxyglutaryl-[acp] methyl ester <=> Enoylglutaryl-[acp] methyl ester + H2O (R10117, EC 4.2.1.59). Catalysed by 3-hydroxyacyl-[acyl-carrier-protein] dehydratase: EUTSA_v10000316mg, EUTSA_v10014496mg.
Step 5: Enoylglutaryl-[acp] methyl ester <=> Glutaryl-[acp] methyl ester. Enoylglutaryl-[acp] methyl ester + NADPH + H+ <=> Glutaryl-[acp] methyl ester + NADP+ (R10118, EC 1.3.1.10). Catalysed by enoyl-[acyl-carrier protein] reductase I: EUTSA_v10002561mg.
Step 6: Glutaryl-[acp] methyl ester <=> 3-Ketopimeloyl-[acp] methyl ester. Glutaryl-[acp] methyl ester + Malonyl-[acyl-carrier protein] <=> 3-Ketopimeloyl-[acp] methyl ester + CO2 + Acyl-carrier protein (R10119, EC 2.3.1.179). Catalysed by 3-oxoacyl-[acyl-carrier-protein] synthase II: EUTSA_v10000874mg, EUTSA_v10002523mg, EUTSA_v10007353mg, EUTSA_v10018368mg.
Step 7: 3-Ketopimeloyl-[acp] methyl ester <=> 3-Hydroxypimeloyl-[acp] methyl ester. 3-Ketopimeloyl-[acp] methyl ester + NADPH + H+ <=> 3-Hydroxypimeloyl-[acp] methyl ester + NADP+ (R10120, EC 1.1.1.100). Catalysed by 3-oxoacyl-[acyl-carrier protein] reductase: EUTSA_v10008222mg, EUTSA_v10014401mg, EUTSA_v10021320mg.
Step 8: 3-Hydroxypimeloyl-[acp] methyl ester <=> Enoylpimeloyl-[acp] methyl ester. 3-Hydroxypimeloyl-[acp] methyl ester <=> Enoylpimeloyl-[acp] methyl ester + H2O (R10121, EC 4.2.1.59). Catalysed by 3-hydroxyacyl-[acyl-carrier-protein] dehydratase: EUTSA_v10000316mg, EUTSA_v10014496mg.
Step 9: Enoylpimeloyl-[acp] methyl ester <=> Pimeloyl-[acyl-carrier protein] methyl ester. Enoylpimeloyl-[acp] methyl ester + NADPH + H+ <=> Pimeloyl-[acyl-carrier protein] methyl ester + NADP+ (R10122, EC 1.3.1.10). Catalysed by enoyl-[acyl-carrier protein] reductase I: EUTSA_v10002561mg.
Step 10: Pimeloyl-[acyl-carrier protein] methyl ester <=> Pimeloyl-[acyl-carrier protein]. Reaction R09725. No gene is listed for this step.

## Heme biosynthesis, bacteria, glutamyl-tRNA => coproporphyrin III => heme (module M00926, partly present)
Step 1: L-Glutamyl-tRNA(Glu) <=> (S)-4-Amino-5-oxopentanoate. Reaction R04109 (EUTSA_v10007359mg, EUTSA_v10023403mg), as in step 2 of module M00121.
Step 2: (S)-4-Amino-5-oxopentanoate <=> 5-Aminolevulinate. Reaction R02272 (EUTSA_v10004138mg, EUTSA_v10010337mg), as in step 3 of module M00121.
Step 3: 5-Aminolevulinate <=> Porphobilinogen. Reaction R00036 (EUTSA_v10012213mg, EUTSA_v10018595mg), as in step 4 of module M00121.
Step 4: Porphobilinogen <=> Hydroxymethylbilane. Reaction R00084 (EUTSA_v10013814mg), as in step 5 of module M00121.
Step 5: Hydroxymethylbilane <=> Uroporphyrinogen III. Reaction R03165 (EUTSA_v10001252mg), as in step 6 of module M00121.
Step 6: Uroporphyrinogen III <=> Coproporphyrinogen III. Reaction R03197 (EUTSA_v10016760mg), as in step 7 of module M00121.
Step 7: Coproporphyrinogen III <=> Coproporphyrin III. Coproporphyrinogen III + 3 Oxygen <=> Coproporphyrin III + 3 Hydrogen peroxide (R04178, EC 1.3.3.15). Catalysed by protoporphyrinogen/coproporphyrinogen III oxidase: EUTSA_v10013706mg, EUTSA_v10028544mg.
Step 8: Coproporphyrin III <=> Fe-coproporphyrin III. Fe-coproporphyrin III + 2 H+ <=> Coproporphyrin III + Fe2+ (R11329, EC 4.99.1.9). Catalysed by protoporphyrin/coproporphyrin ferrochelatase: EUTSA_v10001248mg, EUTSA_v10004150mg.
Step 9: Fe-coproporphyrin III <=> Heme. Reaction R11522. No gene is listed for this step.

## KDO2-lipid A biosynthesis, Raetz pathway, LpxL-LpxM type (module M00060, partly present)
Step 1: UDP-N-acetyl-alpha-D-glucosamine <=> UDP-3-O-(3-hydroxytetradecanoyl)-N-acetylglucosamine. (3R)-3-Hydroxytetradecanoyl-[acyl-carrier protein] + UDP-N-acetyl-alpha-D-glucosamine <=> Acyl-carrier protein + UDP-3-O-(3-hydroxytetradecanoyl)-N-acetylglucosamine (R04567, EC 2.3.1.129). Catalysed by UDP-N-acetylglucosamine acyltransferase: EUTSA_v10025613mg.
Step 2: UDP-3-O-(3-hydroxytetradecanoyl)-N-acetylglucosamine <=> UDP-3-O-(3-hydroxytetradecanoyl)-D-glucosamine. UDP-3-O-(3-hydroxytetradecanoyl)-N-acetylglucosamine + H2O <=> UDP-3-O-(3-hydroxytetradecanoyl)-D-glucosamine + Acetate (R04587, EC 3.5.1.108). Catalysed by UDP-3-O-[3-hydroxymyristoyl] N-acetylglucosamine deacetylase: EUTSA_v10007963mg.
Step 3: UDP-3-O-(3-hydroxytetradecanoyl)-D-glucosamine <=> UDP-2,3-bis(3-hydroxytetradecanoyl)glucosamine. UDP-3-O-(3-hydroxytetradecanoyl)-D-glucosamine + (3R)-3-Hydroxytetradecanoyl-[acyl-carrier protein] <=> UDP-2,3-bis(3-hydroxytetradecanoyl)glucosamine + Acyl-carrier protein (R04550, EC 2.3.1.191). Catalysed by UDP-3-O-[3-hydroxymyristoyl] glucosamine N-acyltransferase: EUTSA_v10025838mg.
Step 4: UDP-2,3-bis(3-hydroxytetradecanoyl)glucosamine <=> Lipid X. Reaction R04549. No gene is listed for this step.
Step 5: UDP-2,3-bis(3-hydroxytetradecanoyl)glucosamine + Lipid X <=> Lipid A disaccharide. UDP-2,3-bis(3-hydroxytetradecanoyl)glucosamine + Lipid X <=> UDP + Lipid A disaccharide (R04606, EC 2.4.1.182). Catalysed by lipid-A-disaccharide synthase: EUTSA_v10002525mg.
Step 6: Lipid A disaccharide <=> 2,3,2'3'-Tetrakis(3-hydroxytetradecanoyl)-D-glucosaminyl-1,6-beta-D-glucosamine 1,4'-bisphosphate. ATP + Lipid A disaccharide <=> ADP + 2,3,2'3'-Tetrakis(3-hydroxytetradecanoyl)-D-glucosaminyl-1,6-beta-D-glucosamine 1,4'-bisphosphate (R04657, EC 2.7.1.130). Catalysed by tetraacyldisaccharide 4'-kinase: EUTSA_v10020871mg.
Step 7: 2,3,2'3'-Tetrakis(3-hydroxytetradecanoyl)-D-glucosaminyl-1,6-beta-D-glucosamine 1,4'-bisphosphate <=> 3-Deoxy-D-manno-octulosonyl-lipid IV(A). 2,3,2'3'-Tetrakis(3-hydroxytetradecanoyl)-D-glucosaminyl-1,6-beta-D-glucosamine 1,4'-bisphosphate + CMP-3-deoxy-D-manno-octulosonate <=> 3-Deoxy-D-manno-octulosonyl-lipid IV(A) + CMP (R04658, EC 2.4.99.12). Catalysed by 3-deoxy-D-manno-octulosonic-acid transferase: EUTSA_v10013569mg.
Step 8: 3-Deoxy-D-manno-octulosonyl-lipid IV(A) <=> KDO2-lipid IVA. 3-Deoxy-D-manno-octulosonyl-lipid IV(A) + CMP-3-deoxy-D-manno-octulosonate <=> KDO2-lipid IVA + CMP (R05074, EC 2.4.99.13). Catalysed by 3-deoxy-D-manno-octulosonic-acid transferase: EUTSA_v10013569mg.
Step 9: KDO2-lipid IVA <=> Lauroyl-KDO2-lipid IV(A). Reaction R05146. No gene is listed for this step.
Step 10: Lauroyl-KDO2-lipid IV(A) <=> KDO2-lipid A. Reaction R05075. No gene is listed for this step.

## Siroheme biosynthesis, glutamyl-tRNA => siroheme (module M00846, partly present)
Step 1: L-Glutamyl-tRNA(Glu) <=> (S)-4-Amino-5-oxopentanoate. Reaction R04109 (EUTSA_v10007359mg, EUTSA_v10023403mg), as in step 2 of module M00121.
Step 2: (S)-4-Amino-5-oxopentanoate <=> 5-Aminolevulinate. Reaction R02272 (EUTSA_v10004138mg, EUTSA_v10010337mg), as in step 3 of module M00121.
Step 3: 5-Aminolevulinate <=> Porphobilinogen. Reaction R00036 (EUTSA_v10012213mg, EUTSA_v10018595mg), as in step 4 of module M00121.
Step 4: Porphobilinogen <=> Hydroxymethylbilane. Reaction R00084 (EUTSA_v10013814mg), as in step 5 of module M00121.
Step 5: Hydroxymethylbilane <=> Uroporphyrinogen III. Reaction R03165 (EUTSA_v10001252mg), as in step 6 of module M00121.
Step 6: Uroporphyrinogen III <=> Precorrin 2. 2 S-Adenosyl-L-methionine + Uroporphyrinogen III <=> 2 S-Adenosyl-L-homocysteine + Precorrin 2 (R03194, EC 2.1.1.107). Catalysed by uroporphyrin-III C-methyltransferase: EUTSA_v10027799mg.
Step 7: Precorrin 2 <=> Sirohydrochlorin. Reaction R03947. No gene is listed for this step.
Step 8: Sirohydrochlorin <=> Siroheme. Siroheme + 2 H+ <=> Fe2+ + Sirohydrochlorin (R02864, EC 4.99.1.4). Catalysed by sirohydrochlorin ferrochelatase: EUTSA_v10011756mg.

## Adenine ribonucleotide degradation, AMP => Urate (module M00958, partly present)
Step 1: AMP <=> IMP. AMP + H2O <=> IMP + Ammonia (R00181, EC 3.5.4.6). Catalysed by AMP deaminase: EUTSA_v10016246mg.
Step 2: IMP <=> Inosine. IMP + H2O <=> Inosine + Orthophosphate (R01126, EC 3.1.3.5). Catalysed by 5'/3'-nucleotidase: EUTSA_v10018692mg, EUTSA_v10025783mg.
Step 3: From the substrate of step 1: AMP <=> Adenosine. AMP + H2O <=> Adenosine + Orthophosphate (R00183, EC 3.1.3.5). Catalysed by 5'/3'-nucleotidase: EUTSA_v10018692mg, EUTSA_v10025783mg.
Step 4: Adenosine <=> Inosine. Reaction R01560. No gene is listed for this step.
Step 5: Inosine <=> Hypoxanthine. Reaction R01863. No gene is listed for this step.
Step 6: Hypoxanthine <=> Xanthine. Hypoxanthine + NAD+ + H2O <=> Xanthine + NADH + H+ (R01768, EC 1.17.1.4). Catalysed by xanthine dehydrogenase/oxidase: EUTSA_v10024224mg. Alternatively: Hypoxanthine + Oxygen + H2O <=> Xanthine + Hydrogen peroxide (R01769, EC 1.17.3.2). Catalysed by xanthine dehydrogenase/oxidase: EUTSA_v10024224mg.
Step 7: Xanthine <=> Urate. Xanthine + NAD+ + H2O <=> Urate + NADH + H+ (R02103, EC 1.17.1.4). Catalysed by xanthine dehydrogenase/oxidase: EUTSA_v10024224mg. Alternatively: Xanthine + H2O + Oxygen <=> Urate + Hydrogen peroxide (R02107, EC 1.17.3.2). Catalysed by xanthine dehydrogenase/oxidase: EUTSA_v10024224mg.

## Ubiquinone biosynthesis, eukaryotes, 4-hydroxybenzoate + polyprenyl-PP => ubiquinone (module M00128, partly present)
Step 1: 4-Hydroxybenzoate + all-trans-Polyprenyl diphosphate <=> 4-Hydroxy-3-polyprenylbenzoate. all-trans-Polyprenyl diphosphate + 4-Hydroxybenzoate <=> 4-Hydroxy-3-polyprenylbenzoate + Diphosphate (R05000, EC 2.5.1.39). Catalysed by 4-hydroxybenzoate polyprenyltransferase: EUTSA_v10025345mg.
Step 2: 4-Hydroxy-3-polyprenylbenzoate <=> 3,4-Dihydroxy-5-polyprenylbenzoate. 4-Hydroxy-3-polyprenylbenzoate + 2 Reduced [2Fe-2S] ferredoxin + Oxygen + 2 H+ <=> 3,4-Dihydroxy-5-polyprenylbenzoate + 2 Oxidized [2Fe-2S] ferredoxin + H2O (R08770, EC 1.14.15.45). Catalysed by 4-hydroxy-3-polyprenylbenzoate 5-hydroxylase / 2-methoxy-6-polyprenylphenol 4-hydroxylase: EUTSA_v10002522mg.
Step 3: 3,4-Dihydroxy-5-polyprenylbenzoate <=> 3-Methoxy-4-hydroxy-5-polyprenylbenzoate. 3,4-Dihydroxy-5-polyprenylbenzoate + S-Adenosyl-L-methionine <=> 3-Methoxy-4-hydroxy-5-polyprenylbenzoate + S-Adenosyl-L-homocysteine (R08771, EC 2.1.1.114). Catalysed by polyprenyldihydroxybenzoate methyltransferase / 3-demethylubiquinol 3-O-methyltransferase: EUTSA_v10016964mg.
Step 4: 3-Methoxy-4-hydroxy-5-polyprenylbenzoate <=> 2-Polyprenyl-6-methoxyphenol. 3-Methoxy-4-hydroxy-5-polyprenylbenzoate <=> 2-Polyprenyl-6-methoxyphenol + CO2 (R08772, EC 4.1.1.130). Catalysed by 4-hydroxy-3-methoxy-5-polyprenylbenzoate decarboxylase: EUTSA_v10004874mg.
Step 5: 2-Polyprenyl-6-methoxyphenol <=> 2-Methoxy-6-all-trans-polyprenyl-1,4-benzoquinol. 2-Polyprenyl-6-methoxyphenol + 2 Reduced [2Fe-2S] ferredoxin + Oxygen + 2 H+ <=> 2-Methoxy-6-all-trans-polyprenyl-1,4-benzoquinol + 2 Oxidized [2Fe-2S] ferredoxin + H2O (R13426, EC 1.14.15.46). Catalysed by 4-hydroxy-3-polyprenylbenzoate 5-hydroxylase / 2-methoxy-6-polyprenylphenol 4-hydroxylase: EUTSA_v10002522mg.
Step 6: 2-Methoxy-6-all-trans-polyprenyl-1,4-benzoquinol <=> 5-Methoxy-2-methyl-3-(all-trans-polyprenyl)benzene-1,4-diol. S-Adenosyl-L-methionine + 2-Methoxy-6-all-trans-polyprenyl-1,4-benzoquinol <=> S-Adenosyl-L-homocysteine + 5-Methoxy-2-methyl-3-(all-trans-polyprenyl)benzene-1,4-diol (R09737, EC 2.1.1.201). Catalysed by 2-methoxy-6-polyprenyl-1,4-benzoquinol methylase: EUTSA_v10014276mg.
Step 7: 5-Methoxy-2-methyl-3-(all-trans-polyprenyl)benzene-1,4-diol => 2-Polyprenyl-3-methyl-6-methoxy-1,4-benzoquinone. Reaction R13456. No gene is listed for this step.
Step 8: 2-Polyprenyl-3-methyl-6-methoxy-1,4-benzoquinone <=> 2-Polyprenyl-3-methyl-5-hydroxy-6-methoxy-1,4-benzoquinone. Reaction R13408. No gene is listed for this step.
Step 9: 2-Polyprenyl-3-methyl-5-hydroxy-6-methoxy-1,4-benzoquinone <=> Ubiquinone. 2-Polyprenyl-3-methyl-5-hydroxy-6-methoxy-1,4-benzoquinone + S-Adenosyl-L-methionine <=> Ubiquinone + S-Adenosyl-L-homocysteine (R08781, EC 2.1.1.64). Catalysed by polyprenyldihydroxybenzoate methyltransferase / 3-demethylubiquinol 3-O-methyltransferase: EUTSA_v10016964mg.

## Castasterone biosynthesis, plants, campesterol => castasterone (module M00371, partly present)
Step 1: Campesterol <=> 22alpha-Hydroxy-campesterol. Campesterol + Oxygen + [Reduced NADPH---hemoprotein reductase] <=> 22alpha-Hydroxy-campesterol + [Oxidized NADPH---hemoprotein reductase] + H2O (R07445, EC 1.14.14.178). Catalysed by steroid 22S-hydroxylase: EUTSA_v10011005mg; steroid 22S-hydroxylase: EUTSA_v10015753mg.
Step 2: 22alpha-Hydroxy-campesterol <=> (22S)-22-Hydroxycampest-4-en-3-one. 22alpha-Hydroxy-campesterol + [Reduced NADPH---hemoprotein reductase] + Oxygen <=> (22S)-22-Hydroxycampest-4-en-3-one + [Oxidized NADPH---hemoprotein reductase] + 2 H2O (R07446, EC 1.14.19.79). Catalysed by 3beta,22alpha-dihydroxysteroid 3-dehydrogenase: EUTSA_v10013418mg.
Step 3: (22S)-22-Hydroxycampest-4-en-3-one <=> 22alpha-Hydroxy-5alpha-campestan-3-one. (22S)-22-Hydroxycampest-4-en-3-one + NADPH + H+ <=> 22alpha-Hydroxy-5alpha-campestan-3-one + NADP+ (R07447, EC 1.3.1.22). Catalysed by steroid 5-alpha-reductase: EUTSA_v10017092mg.
Step 4: 22alpha-Hydroxy-5alpha-campestan-3-one <=> 3-Dehydro-6-deoxoteasterone. 22alpha-Hydroxy-5alpha-campestan-3-one + [Reduced NADPH---hemoprotein reductase] + Oxygen <=> 3-Dehydro-6-deoxoteasterone + [Oxidized NADPH---hemoprotein reductase] + H2O (R07791, EC 1.14.14.147). Catalysed by 3-epi-6-deoxocathasterone 23-monooxygenase: EUTSA_v10024901mg; 3-epi-6-deoxocathasterone 23-monooxygenase: EUTSA_v10020591mg.
Step 5: 3-Dehydro-6-deoxoteasterone <=> 6-Deoxotyphasterol. Reaction R07473. No gene is listed for this step.
Step 6: 6-Deoxotyphasterol <=> 6-Deoxocastasterone. Reaction R07474. No gene is listed for this step.
Step 7: 6-Deoxocastasterone <=> 6alpha-Hydroxycastasterone. 6-Deoxocastasterone + Oxygen + [Reduced NADPH---hemoprotein reductase] <=> 6alpha-Hydroxycastasterone + H2O + [Oxidized NADPH---hemoprotein reductase] (R07450, EC 1.14.14.179). Catalysed by brassinosteroid 6-oxygenase: EUTSA_v10027742mg; brassinosteroid 6-oxygenase / brassinolide synthase: EUTSA_v10004156mg.
Step 8: 6alpha-Hydroxycastasterone <=> Castasterone. 6alpha-Hydroxycastasterone + Oxygen + [Reduced NADPH---hemoprotein reductase] <=> Castasterone + 2 H2O + [Oxidized NADPH---hemoprotein reductase] (R07451, EC 1.14.14.179). Catalysed by brassinosteroid 6-oxygenase: EUTSA_v10027742mg; brassinosteroid 6-oxygenase / brassinolide synthase: EUTSA_v10004156mg.

## Malonate semialdehyde pathway, propanoyl-CoA => acetyl-CoA (module M00013, partly present)
Step 1: Propanoyl-CoA <=> Propenoyl-CoA. Propanoyl-CoA + Oxygen <=> Propenoyl-CoA + Hydrogen peroxide (R12356, EC 1.3.3.6). Catalysed by acyl-CoA oxidase: EUTSA_v10003747mg, EUTSA_v10006988mg, EUTSA_v10009440mg, EUTSA_v10010388mg, EUTSA_v10016360mg, EUTSA_v10024621mg.
Step 2: Propenoyl-CoA <=> 3-Hydroxypropionyl-CoA. 3-Hydroxypropionyl-CoA <=> Propenoyl-CoA + H2O (R03045, EC 4.2.1.17). Catalysed by enoyl-CoA hydratase: EUTSA_v10026021mg.
Step 3: 3-Hydroxypropionyl-CoA <=> 3-Hydroxypropanoate. 3-Hydroxypropanoate + CoA <=> 3-Hydroxypropionyl-CoA + H2O (R03158, EC 3.1.2.4). Catalysed by 3-hydroxyisobutyryl-CoA hydrolase: EUTSA_v10002535mg, EUTSA_v10004415mg, EUTSA_v10006020mg, EUTSA_v10007893mg, EUTSA_v10016849mg, EUTSA_v10017812mg, EUTSA_v10019437mg, EUTSA_v10025298mg, EUTSA_v10025339mg.
Step 4: 3-Hydroxypropanoate <=> 3-Oxopropanoate. 3-Hydroxypropanoate + NAD+ <=> 3-Oxopropanoate + NADH + H+ (R01608, EC 1.1.1.59). Catalysed by 3-hydroxyisobutyrate/3-hydroxypropionate dehydrogenase: EUTSA_v10025955mg.
Step 5: 3-Oxopropanoate <=> Acetyl-CoA. 3-Oxopropanoate + CoA + NAD+ <=> Acetyl-CoA + CO2 + NADH + H+ (R00705, EC 1.2.1.18, 1.2.1.27). Catalysed by malonate-semialdehyde dehydrogenase (acetylating) / methylmalonate-semialdehyde dehydrogenase: EUTSA_v10022637mg. Alternatively: 3-Oxopropanoate + CoA + NADP+ <=> Acetyl-CoA + CO2 + NADPH + H+ (R00706, EC 1.2.1.18). Catalysed by malonate-semialdehyde dehydrogenase (acetylating) / methylmalonate-semialdehyde dehydrogenase: EUTSA_v10022637mg.

## Purine degradation, xanthine => urea (module M00546, partly present)
Step 1: Xanthine <=> Urate. Reaction R02103 (EUTSA_v10024224mg), as in step 7 of module M00958. Alternatively: Reaction R02107 (EUTSA_v10024224mg), as in step 7 of module M00958.
Step 2: Urate <=> 5-Hydroxyisourate. Urate + Oxygen + H2O <=> 5-Hydroxyisourate + Hydrogen peroxide (R02106, EC 1.7.3.3). Catalysed by urate oxidase: EUTSA_v10021194mg.
Step 3: 5-Hydroxyisourate <=> 5-Hydroxy-2-oxo-4-ureido-2,5-dihydro-1H-imidazole-5-carboxylate. 5-Hydroxyisourate + H2O <=> 5-Hydroxy-2-oxo-4-ureido-2,5-dihydro-1H-imidazole-5-carboxylate (R06601, EC 3.5.2.17). Catalysed by 5-hydroxyisourate hydrolase / 2-oxo-4-hydroxy-4-carboxy-5-ureidoimidazoline decarboxylase: EUTSA_v10014126mg.
Step 4: 5-Hydroxy-2-oxo-4-ureido-2,5-dihydro-1H-imidazole-5-carboxylate <=> (S)-Allantoin. 5-Hydroxy-2-oxo-4-ureido-2,5-dihydro-1H-imidazole-5-carboxylate <=> (S)-Allantoin + CO2 (R06604, EC 4.1.1.97). Catalysed by 5-hydroxyisourate hydrolase / 2-oxo-4-hydroxy-4-carboxy-5-ureidoimidazoline decarboxylase: EUTSA_v10014126mg.
Step 5: (S)-Allantoin <=> Allantoate. (S)-Allantoin + H2O <=> Allantoate (R02425, EC 3.5.2.5). Catalysed by allantoinase: EUTSA_v10028578mg.
Step 6: Allantoate <=> Urea. Reaction R02422. No gene is listed for this step.

## Ornithine-ammonia cycle (module M00978, partly present)
Step 1: Ammonia <=> L-Glutamine. ATP + L-Glutamate + Ammonia <=> ADP + Orthophosphate + L-Glutamine (R00253, EC 6.3.1.2). Catalysed by glutamine synthetase: EUTSA_v10004280mg, EUTSA_v10011613mg, EUTSA_v10013948mg, EUTSA_v10018774mg, EUTSA_v10021026mg, EUTSA_v10027817mg.
Step 2: L-Glutamine <=> Carbamoyl phosphate. 2 ATP + L-Glutamine + HCO3- + H2O <=> 2 ADP + Orthophosphate + L-Glutamate + Carbamoyl phosphate (R00575, EC 6.3.5.5). Catalysed by carbamoyl-phosphate synthase large subunit: EUTSA_v10006598mg; carbamoyl-phosphate synthase small subunit: EUTSA_v10018601mg.
Step 3: Carbamoyl phosphate <=> L-Citrulline. Reaction R01398 (EUTSA_v10018722mg), as in step 1 of module M00844.
Step 4: L-Citrulline <=> N-(L-Arginino)succinate. Reaction R01954 (EUTSA_v10025000mg), as in step 2 of module M00844.
Step 5: N-(L-Arginino)succinate <=> L-Arginine. Reaction R01086 (EUTSA_v10013269mg), as in step 3 of module M00844.
Step 6: L-Arginine <=> CO2 + Ammonia. Reaction R13308. No gene is listed for this step.

## Ascorbate biosynthesis, animals, glucose-1P => ascorbate (module M00129, partly present)
Step 1: D-Glucose 1-phosphate <=> UDP-glucose. Reaction R00289 (EUTSA_v10013449mg, EUTSA_v10020665mg, EUTSA_v10000457mg, EUTSA_v10005783mg), as in step 1 of module M00854.
Step 2: UDP-glucose <=> UDP-glucuronate. Reaction R00286 (EUTSA_v10004110mg, EUTSA_v10010007mg, EUTSA_v10013414mg, EUTSA_v10027800mg), as in step 1 of module M00997.
Step 3: UDP-glucuronate <=> beta-D-Glucuronoside. Reaction R01383. No gene is listed for this step.
Step 4: beta-D-Glucuronoside <=> D-Glucuronate. Reaction R01478. No gene is listed for this step.
Step 5: D-Glucuronate <=> L-Gulonate. L-Gulonate + NADP+ <=> D-Glucuronate + NADPH + H+ (R01481, EC 1.1.1.2). Catalysed by alcohol dehydrogenase (NADP+): EUTSA_v10016020mg, EUTSA_v10016967mg.
Step 6: L-Gulonate <=> L-Gulono-1,4-lactone. Reaction R02933. No gene is listed for this step.
Step 7: L-Gulono-1,4-lactone => Ascorbate. L-Gulono-1,4-lactone + Oxygen <=> L-xylo-Hexulonolactone + Hydrogen peroxide (R03184, EC 1.1.3.8). Catalysed by L-gulonolactone oxidase: EUTSA_v10001364mg, EUTSA_v10001763mg, EUTSA_v10002773mg, EUTSA_v10002834mg, EUTSA_v10013068mg. Then: Ascorbate <=> L-xylo-Hexulonolactone (R00647). Non-enzymatic. Alternatively: L-Gulono-1,4-lactone + Oxygen <=> Ascorbate + Hydrogen peroxide (R10053, EC 1.1.3.8). Catalysed by L-gulonolactone oxidase: EUTSA_v10001364mg, EUTSA_v10001763mg, EUTSA_v10002773mg, EUTSA_v10002834mg, EUTSA_v10013068mg.

## Pantothenate biosynthesis, valine/L-aspartate => pantothenate (module M00119, partly present)
Step 1: L-Valine <=> 3-Methyl-2-oxobutanoic acid. Reaction R01214 (EUTSA_v10007897mg, EUTSA_v10007903mg, EUTSA_v10010409mg, EUTSA_v10011586mg, EUTSA_v10011608mg), as in step 5 of module M00019.
Step 2: 3-Methyl-2-oxobutanoic acid <=> 2-Dehydropantoate. 5,10-Methylenetetrahydrofolate + 3-Methyl-2-oxobutanoic acid + H2O <=> Tetrahydrofolate + 2-Dehydropantoate (R01226, EC 2.1.2.11). Catalysed by 3-methyl-2-oxobutanoate hydroxymethyltransferase: EUTSA_v10001521mg.
Step 3: 2-Dehydropantoate <=> (R)-Pantoate. Reaction R02472. No gene is listed for this step.
Step 4: New starting compound: L-Aspartate <=> beta-Alanine. L-Aspartate <=> beta-Alanine + CO2 (R00489, EC 4.1.1.15). Catalysed by glutamate decarboxylase: EUTSA_v10002298mg, EUTSA_v10004080mg, EUTSA_v10013317mg, EUTSA_v10013336mg, EUTSA_v10019820mg, EUTSA_v10020596mg.
Step 5: (R)-Pantoate + beta-Alanine <=> Pantothenate. ATP + (R)-Pantoate + beta-Alanine <=> AMP + Diphosphate + Pantothenate (R02473, EC 6.3.2.1). Catalysed by pantoate--beta-alanine ligase: EUTSA_v10004618mg.

## beta-Oxidation, peroxisome, VLCFA (module M00861, partly present)
Step 1: (6Z,9Z,12Z,15Z,18Z,21Z)-Tetracosahexaenoyl-CoA => (2E,6Z,9Z,12Z,15Z,18Z,21Z)-Tetracosaheptaenoyl-CoA. (6Z,9Z,12Z,15Z,18Z,21Z)-Tetracosahexaenoyl-CoA + Oxygen <=> (2E,6Z,9Z,12Z,15Z,18Z,21Z)-Tetracosaheptaenoyl-CoA + Hydrogen peroxide (R07934, EC 1.3.3.6). Catalysed by acyl-CoA oxidase: EUTSA_v10003747mg, EUTSA_v10006988mg, EUTSA_v10009440mg, EUTSA_v10010388mg, EUTSA_v10016360mg, EUTSA_v10024621mg.
Step 2: (2E,6Z,9Z,12Z,15Z,18Z,21Z)-Tetracosaheptaenoyl-CoA => (3R,6Z,9Z,12Z,15Z,18Z,21Z)-3-Hydroxytetracosahexaenoyl-CoA. Reaction R07935. No gene is listed for this step.
Step 3: (3R,6Z,9Z,12Z,15Z,18Z,21Z)-3-Hydroxytetracosahexaenoyl-CoA => (6Z,9Z,12Z,15Z,18Z,21Z)-3-Oxotetracosahexaenoyl-CoA. Reaction R07936. No gene is listed for this step.
Step 4: (6Z,9Z,12Z,15Z,18Z,21Z)-3-Oxotetracosahexaenoyl-CoA => (4Z,7Z,10Z,13Z,16Z,19Z)-Docosahexaenoyl-CoA. (4Z,7Z,10Z,13Z,16Z,19Z)-Docosahexaenoyl-CoA + Acetyl-CoA <=> CoA + (6Z,9Z,12Z,15Z,18Z,21Z)-3-Oxotetracosahexaenoyl-CoA (R07937, EC 2.3.1.16). Catalysed by acetyl-CoA acyltransferase 1: EUTSA_v10004174mg, EUTSA_v10016622mg.
Step 5: New starting compound: (6Z,9Z,12Z,15Z,18Z)-Tetracosapentaenoyl-CoA => (2E,6Z,9Z,12Z,15Z,18Z)-Tetracosahexaenoyl-CoA. (6Z,9Z,12Z,15Z,18Z)-Tetracosapentaenoyl-CoA + Oxygen <=> (2E,6Z,9Z,12Z,15Z,18Z)-Tetracosahexaenoyl-CoA + Hydrogen peroxide (R07950, EC 1.3.3.6). Catalysed by acyl-CoA oxidase: EUTSA_v10003747mg, EUTSA_v10006988mg, EUTSA_v10009440mg, EUTSA_v10010388mg, EUTSA_v10016360mg, EUTSA_v10024621mg.
Step 6: (2E,6Z,9Z,12Z,15Z,18Z)-Tetracosahexaenoyl-CoA => (3R,6Z,9Z,12Z,15Z,18Z)-3-Hydroxytetracosapentaenoyl-CoA. Reaction R07951. No gene is listed for this step.
Step 7: (3R,6Z,9Z,12Z,15Z,18Z)-3-Hydroxytetracosapentaenoyl-CoA => (6Z,9Z,12Z,15Z,18Z)-3-Oxotetracosapentaenoyl-CoA. Reaction R07952. No gene is listed for this step.
Step 8: (6Z,9Z,12Z,15Z,18Z)-3-Oxotetracosapentaenoyl-CoA => (4Z,7Z,10Z,13Z,16Z)-Docosapentaenoyl-CoA. (4Z,7Z,10Z,13Z,16Z)-Docosapentaenoyl-CoA + Acetyl-CoA <=> CoA + (6Z,9Z,12Z,15Z,18Z)-3-Oxotetracosapentaenoyl-CoA (R07953, EC 2.3.1.16). Catalysed by acetyl-CoA acyltransferase 1: EUTSA_v10004174mg, EUTSA_v10016622mg.
